# Starch and sucrose metabolism - Pedobacter sp. FW305-3-2-15-E-R2A2
KEGG pathway pedf00500
Organism: Pedobacter sp. FW305-3-2-15-E-R2A2 (Prokaryotes > Bacteria > Bacteroidota > Pedobacter)
Derived from the reference map by orthology, which does not show that the pathway is active here.
Only part of this genome's gene assignments is listed here.
Class: Metabolism > Carbohydrate metabolism

Reactions
- ADP-glucose => Amylose. ADP-glucose + Amylose <=> ADP + Amylose (R02421, EC 2.4.1.21). Catalysed by starch synthase: AAFF35_28285.
- Cellobiose => D-Glucose. Cellobiose + H2O <=> 2 D-Glucose (R00306, EC 3.2.1.21). Catalysed by beta-glucosidase: AAFF35_25950.
- Cellodextrin => Cellobiose + D-Glucose. Cellodextrin + (n-2) H2O <=> (n-2) D-Glucose + Cellobiose (R02887, EC 3.2.1.21). Catalysed by beta-glucosidase: AAFF35_25950.
- beta-D-Glucoside => D-Glucose. beta-D-Glucoside + H2O <=> D-Glucose + ROH (R03527, EC 3.2.1.21). Catalysed by beta-glucosidase: AAFF35_25950.

Modules complete in this genome
- Glycogen biosynthesis, glucose-1P => glycogen/starch (M00854)
